N-glycan degradation in Escherichia coli MP020940 1
Subsystem of AGORA2 Escherichia coli MP020940 1, a genome-scale metabolic model of Escherichia coli MP020940 1, version 2.01. It holds 6 reactions and 6 genes.

1. CMP-N-acetylneuraminate:alpha-N-acetylneuraminyl-2,3-beta-D-galactoside alpha-2,8-N-acetylneuraminyltransferase (ANANBGANANT)
   CMP-N-acetyl-beta-neuraminate(2-) + alpha-N-acetylneuraminosyl-(2->3)-beta-D-galactosyl-(1->4)-beta-D-glucosylceramide(1-) <=> CMP + GD3 + H+  (cytosol)
   Genes: ECMP0209401_RS03065

2. CMP-N-acetylneuraminate:alpha-N-acetylneuraminyl-2,3-beta-D-galactoside alpha-2,8-N-acetylneuraminyltransferase (ANANGAANT)
   alpha-N-Acetylneuraminyl-2,3-beta-D-galactosyl-R + CMP-N-acetyl-beta-neuraminate(2-) <=> alpha-N-Acetylneuraminyl-2,8-alpha-N-acetylneuraminyl-2,3-beta-D- galactosyl-R + CMP + H+  (cytosol)
   Genes: ECMP0209401_RS03065

3. Acylneuraminyl hydrolase (ANH)
   N-acetylneuraminate + GT1b <=> GQ1 + H2O  (cytosol)
   Genes: WP_000871517.1

4. Acylneuraminyl hydrolase (ANMNLH)
   N-acetylneuraminate + D-galactosyl-N-acylsphingosine + H+ <=> N-Acetylneuraminyl-Galactosylceramide + H2O  (cytosol)
   Genes: WP_000871517.1

5. D-Galactosyl-N-acetyl-D-galactosaminyl-(N-acetylneuraminyl)-D- galactosyl-D-glucosylceramide galactohydrolase (GAGDGGCGH)
   ganglioside GM1 + H2O <=> N-Acetyl-D-galactosaminyl-1,4-beta-N-acetylneuraminyl-2,3-alpha-D- galactosyl-1,4-beta-D-glucosylceramide + D-Galactose  (cytosol)
   Genes: WP_001609427.1 or ECMP0209401_RS02700

6. UDP-alpha-D-galactose:D-galactosyl-(1->4)-beta-D-glucosyl-R 3-beta-galactosyltransferase (GALGGT)
   D-Galactosyl-1,4-beta-D-glucosyl-R + UDP-D-galactose(2-) <=> D-Galactosyl-1,3-beta-D-galactosyl-1,4-beta-D-glucosyl-R + H+ + UDP  (cytosol)
   Genes: WP_000139667.1 or ECMP0209401_RS01685